A KEGG organism pathway
Organism: Fusobacterium vincentii 3_1_36A2 (Prokaryotes > Bacteria > Fusobacteriota > Fusobacterium)
Genes are placed on KEGG's reference pathway by orthology. The organism may not use every step.

[Reaction sequence 1]
Step 1: Uroporphyrinogen III => Precorrin 2. 2 S-Adenosyl-L-methionine + Uroporphyrinogen III <=> 2 S-Adenosyl-L-homocysteine + Precorrin 2 (R03194, EC 2.1.1.107). Catalysed by uroporphyrinogen III methyltransferase / synthase: HMPREF0946_00636.
Step 2: Precorrin 2 => Sirohydrochlorin. Precorrin 2 + NAD+ <=> Sirohydrochlorin + NADH + H+ (R03947, EC 1.3.1.76). Catalysed by precorrin-2 dehydrogenase: HMPREF0946_00085.
Step 3: Sirohydrochlorin => Cobalt-sirohydrochlorin. Sirohydrochlorin + Cobalt ion <=> Cobalt-sirohydrochlorin + 2 H+ (R05807, EC 4.99.1.3). Catalysed by sirohydrochlorin cobaltochelatase: HMPREF0946_00716.
Step 4: Cobalt-sirohydrochlorin => Cobalt-factor III. Cobalt-sirohydrochlorin + S-Adenosyl-L-methionine <=> Cobalt-factor III + S-Adenosyl-L-homocysteine (R05808, EC 2.1.1.151). Catalysed by precorrin-2/cobalt-factor-2 C20-methyltransferase: HMPREF0946_00427.
Step 5: Cobalt-factor III => Cobalt-precorrin 4. S-Adenosyl-L-methionine + Cobalt-factor III + Reduced acceptor <=> S-Adenosyl-L-homocysteine + Cobalt-precorrin 4 + Acceptor (R11580, EC 2.1.1.272). Catalysed by precorrin-3B C17-methyltransferase / cobalt-factor III methyltransferase: HMPREF0946_00417.
Step 6: Cobalt-precorrin 4 => Cobalt-precorrin 5A. Cobalt-precorrin 4 + S-Adenosyl-L-methionine <=> Cobalt-precorrin 5A + S-Adenosyl-L-homocysteine (R05810, EC 2.1.1.271). Catalysed by precorrin-4/cobalt-precorrin-4 C11-methyltransferase: HMPREF0946_00426.
Step 7: Cobalt-precorrin 5A => Cobalt-precorrin 5B. Cobalt-precorrin 5A + H2O <=> Cobalt-precorrin 5B + Acetaldehyde (R07772, EC 3.7.1.12). Catalysed by cobalt-precorrin 5A hydrolase: HMPREF0946_00418.
Step 8: Cobalt-precorrin 5B => Cobalt-precorrin 6. Cobalt-precorrin 5B + S-Adenosyl-L-methionine <=> Cobalt-precorrin 6 + S-Adenosyl-L-homocysteine (R07773, EC 2.1.1.195). Catalysed by cobalt-precorrin-5B (C1)-methyltransferase: HMPREF0946_00434.
Step 9: Cobalt-precorrin 6 => Cobalt-dihydro-precorrin 6. Cobalt-precorrin 6 + NADH + H+ <=> Cobalt-dihydro-precorrin 6 + NAD+ (R05812, EC 1.3.1.106). Catalysed by precorrin-6A/cobalt-precorrin-6A reductase: HMPREF0946_00416.
Step 10: Cobalt-dihydro-precorrin 6 => Cobalt-precorrin 7. Cobalt-dihydro-precorrin 6 + S-Adenosyl-L-methionine <=> Cobalt-precorrin 7 + S-Adenosyl-L-homocysteine + CO2 (R07774, EC 2.1.1.196). Catalysed by cobalt-precorrin-6B (C15)-methyltransferase: HMPREF0946_00431.
Step 11: Cobalt-precorrin 7 => Cobalt-precorrin 8. Cobalt-precorrin 7 + S-Adenosyl-L-methionine <=> Cobalt-precorrin 8 + S-Adenosyl-L-homocysteine (R07775, EC 2.1.1.289). Catalysed by cobalt-precorrin-7 (C5)-methyltransferase: HMPREF0946_00433.
Step 12: Cobalt-precorrin 8 <=> Cobyrinate (R05814, EC 5.4.99.60). Catalysed by precorrin-8X/cobalt-precorrin-8 methylmutase: HMPREF0946_00437.
Step 13: Cobyrinate => Cob(II)yrinate a,c diamide. Cobyrinate + 2 L-Glutamine + 2 ATP + 2 H2O <=> Cob(II)yrinate a,c diamide + 2 L-Glutamate + 2 ADP + 2 Orthophosphate (R05815, EC 6.3.5.11). Catalysed by cobyrinic acid a,c-diamide synthase: HMPREF0946_00439.

[Reaction sequence 2]
Step 1: Cob(II)yrinate a,c diamide => Adenosyl cobyrinate a,c diamide. 2 ATP + 2 Cob(II)yrinate a,c diamide + [Reduced NADPH---hemoprotein reductase] <=> 2 Triphosphate + 2 Adenosyl cobyrinate a,c diamide + [Oxidized NADPH---hemoprotein reductase] (R12184, EC 2.5.1.17). Catalysed by cob(I)alamin adenosyltransferase: HMPREF0946_00763; cob(I)alamin adenosyltransferase: HMPREF0946_02073.
Step 2: Adenosyl cobyrinate a,c diamide => Adenosyl cobyrinate hexaamide. Adenosyl cobyrinate a,c diamide + 4 L-Glutamine + 4 ATP + 4 H2O <=> Adenosyl cobyrinate hexaamide + 4 L-Glutamate + 4 Orthophosphate + 4 ADP (R05225, EC 6.3.5.10). Catalysed by adenosylcobyric acid synthase: HMPREF0946_00444, HMPREF0946_01923.
Step 3: Adenosyl cobyrinate hexaamide => Adenosyl cobinamide. ATP + Adenosyl cobyrinate hexaamide + (R)-1-Aminopropan-2-ol <=> ADP + Orthophosphate + Adenosyl cobinamide (R07302, EC 6.3.1.10). Catalysed by adenosylcobinamide-phosphate synthase: HMPREF0946_00442.
Step 4: Adenosyl cobinamide => Adenosyl cobinamide phosphate. Adenosyl cobinamide + ATP <=> Adenosyl cobinamide phosphate + ADP (R05221, EC 2.7.1.156). Catalysed by adenosylcobinamide kinase / adenosylcobinamide-phosphate guanylyltransferase: HMPREF0946_00386. Alternatively: Adenosyl cobinamide + GTP <=> Adenosyl cobinamide phosphate + GDP (R06558, EC 2.7.1.156). Catalysed by adenosylcobinamide kinase / adenosylcobinamide-phosphate guanylyltransferase: HMPREF0946_00386.
* Alternative to steps 3-4: Adenosyl cobyrinate hexaamide => Adenosyl cobinamide phosphate. Adenosyl cobyrinate hexaamide + D-1-Aminopropan-2-ol O-phosphate + ATP <=> Adenosyl cobinamide phosphate + ADP + Orthophosphate (R06529, EC 6.3.1.10). Catalysed by adenosylcobinamide-phosphate synthase: HMPREF0946_00442.
Step 5: Adenosyl cobinamide phosphate => Adenosine-GDP-cobinamide. Adenosyl cobinamide phosphate + GTP <=> Adenosine-GDP-cobinamide + Diphosphate (R05222, EC 2.7.7.62). Catalysed by adenosylcobinamide kinase / adenosylcobinamide-phosphate guanylyltransferase: HMPREF0946_00386.
Step 6: New starting compound: Dimethylbenzimidazole => N1-(5-Phospho-alpha-D-ribosyl)-5,6-dimethylbenzimidazole. Nicotinate D-ribonucleotide + Dimethylbenzimidazole <=> Nicotinate + N1-(5-Phospho-alpha-D-ribosyl)-5,6-dimethylbenzimidazole + H+ (R04148, EC 2.4.2.21). Catalysed by nicotinate-nucleotide--dimethylbenzimidazole phosphoribosyltransferase: HMPREF0946_00383.
Step 7: N1-(5-Phospho-alpha-D-ribosyl)-5,6-dimethylbenzimidazole => alpha-Ribazole. N1-(5-Phospho-alpha-D-ribosyl)-5,6-dimethylbenzimidazole + H2O <=> alpha-Ribazole + Orthophosphate (R04594, EC 3.1.3.73). Catalysed by alpha-ribazole phosphatase: HMPREF0946_00384.
Step 8: Adenosine-GDP-cobinamide + alpha-Ribazole => Cobamide coenzyme. Cobamide coenzyme + GMP <=> Adenosine-GDP-cobinamide + alpha-Ribazole (R05223, EC 2.7.8.26). Catalysed by adenosylcobinamide-GDP ribazoletransferase: HMPREF0946_00385.

[Reaction sequence 3]
Step 1: L-Aspartate => Iminoaspartate. L-Aspartate + Oxygen <=> Iminoaspartate + Hydrogen peroxide (R00481, EC 1.4.3.16). Catalysed by L-aspartate oxidase: HMPREF0946_01873.
Step 2: Iminoaspartate => Quinolinate. Quinolinate + 2 H2O + Orthophosphate <=> Iminoaspartate + Glycerone phosphate (R04292, EC 2.5.1.72). Catalysed by quinolinate synthase: HMPREF0946_01872.
Step 3: Quinolinate => Nicotinate D-ribonucleotide. Nicotinate D-ribonucleotide + Diphosphate + CO2 <=> Quinolinate + 5-Phospho-alpha-D-ribose 1-diphosphate (R03348, EC 2.4.2.19). Catalysed by nicotinate-nucleotide pyrophosphorylase (carboxylating): HMPREF0946_01874.
Step 4: Nicotinate D-ribonucleotide => Deamino-NAD+. ATP + Nicotinate D-ribonucleotide <=> Diphosphate + Deamino-NAD+ (R03005, EC 2.7.7.18). Catalysed by nicotinate-nucleotide adenylyltransferase: HMPREF0946_00577.
Step 5: Deamino-NAD+ => NAD+. ATP + Deamino-NAD+ + Ammonia <=> AMP + Diphosphate + NAD+ (R00189, EC 6.3.1.5). Catalysed by NAD+ synthase: HMPREF0946_00659.

[Reaction sequence 4]
Step 1: Pantothenate => D-4'-Phosphopantothenate. ATP + Pantothenate <=> ADP + D-4'-Phosphopantothenate (R03018, EC 2.7.1.33). Catalysed by type III pantothenate kinase: HMPREF0946_00246.
Step 2: D-4'-Phosphopantothenate => (R)-4'-Phosphopantothenoyl-L-cysteine. CTP + D-4'-Phosphopantothenate + L-Cysteine <=> CMP + Diphosphate + (R)-4'-Phosphopantothenoyl-L-cysteine (R04231, EC 6.3.2.5). Catalysed by phosphopantothenoylcysteine decarboxylase / phosphopantothenate---cysteine ligase: HMPREF0946_00193.
Step 3: (R)-4'-Phosphopantothenoyl-L-cysteine => Pantetheine 4'-phosphate. (R)-4'-Phosphopantothenoyl-L-cysteine <=> Pantetheine 4'-phosphate + CO2 (R03269, EC 4.1.1.36). Catalysed by phosphopantothenoylcysteine decarboxylase / phosphopantothenate---cysteine ligase: HMPREF0946_00193.
Step 4: Pantetheine 4'-phosphate => Dephospho-CoA. ATP + Pantetheine 4'-phosphate <=> Diphosphate + Dephospho-CoA (R03035, EC 2.7.7.3). Catalysed by pantetheine-phosphate adenylyltransferase: HMPREF0946_01529.
Step 5: Dephospho-CoA => CoA. ATP + Dephospho-CoA <=> ADP + CoA (R00130, EC 2.7.1.24). Catalysed by dephospho-CoA kinase: HMPREF0946_01775.

[Reaction sequence 5]
Step 1: Pimeloyl-[acyl-carrier protein] => 8-Amino-7-oxononanoate. Pimeloyl-[acyl-carrier protein] + L-Alanine <=> 8-Amino-7-oxononanoate + Acyl-carrier protein + CO2 (R10124, EC 2.3.1.47). Catalysed by 8-amino-7-oxononanoate synthase: HMPREF0946_00322.
Step 2: New starting compound: Pimeloyl-CoA => 8-Amino-7-oxononanoate. Pimeloyl-CoA + L-Alanine <=> 8-Amino-7-oxononanoate + CoA + CO2 (R03210, EC 2.3.1.47). Catalysed by 8-amino-7-oxononanoate synthase: HMPREF0946_00322.
Step 3: 8-Amino-7-oxononanoate => 7,8-Diaminononanoate. S-Adenosyl-L-methionine + 8-Amino-7-oxononanoate <=> S-Adenosyl-4-methylthio-2-oxobutanoate + 7,8-Diaminononanoate (R03231, EC 2.6.1.62). Catalysed by adenosylmethionine---8-amino-7-oxononanoate aminotransferase: HMPREF0946_00466.
Step 4: 7,8-Diaminononanoate => Dethiobiotin. ATP + 7,8-Diaminononanoate + CO2 <=> ADP + Orthophosphate + Dethiobiotin (R03182, EC 6.3.3.3). Catalysed by dethiobiotin synthetase: HMPREF0946_00465.
Step 5: Dethiobiotin => Biotin. Dethiobiotin + Sulfur donor + 2 S-Adenosyl-L-methionine + 2 e- + 2 H+ <=> Biotin + 2 L-Methionine + 2 5'-Deoxyadenosine (R01078, EC 2.8.1.6). Catalysed by biotin synthase: HMPREF0946_00464.

[Reaction sequence 6]
Step 1: Tetrahydrofolate => 5,10-Methylenetetrahydrofolate. 5,10-Methylenetetrahydrofolate + Glycine + H2O <=> Tetrahydrofolate + L-Serine (R00945, EC 2.1.2.1). Catalysed by glycine hydroxymethyltransferase: HMPREF0946_01282.
Step 2: 5,10-Methylenetetrahydrofolate <=> 5,10-Methenyltetrahydrofolate. 5,10-Methylenetetrahydrofolate + NADP+ <=> 5,10-Methenyltetrahydrofolate + NADPH (R01220, EC 1.5.1.5). Catalysed by methylenetetrahydrofolate dehydrogenase (NADP+) / methenyltetrahydrofolate cyclohydrolase: HMPREF0946_01178.
Step 3: 5,10-Methenyltetrahydrofolate <=> 10-Formyltetrahydrofolate. 5,10-Methenyltetrahydrofolate + H2O <=> 10-Formyltetrahydrofolate + H+ (R01655, EC 3.5.4.9). Catalysed by methylenetetrahydrofolate dehydrogenase (NADP+) / methenyltetrahydrofolate cyclohydrolase: HMPREF0946_01178; methenyltetrahydrofolate cyclohydrolase: HMPREF0946_00223.
Step 4: 10-Formyltetrahydrofolate => Tetrahydrofolate. Tetrahydrofolate + Formate + ATP <=> ADP + Orthophosphate + 10-Formyltetrahydrofolate (R00943, EC 6.3.4.3). Catalysed by formate--tetrahydrofolate ligase: HMPREF0946_01821.

[Reaction sequence 7 (genes listed for only part of it)]
Step 1: GTP => 2,5-Diamino-6-(5-phospho-D-ribosylamino)pyrimidin-4(3H)-one. GTP + 4 H2O <=> Formate + 2,5-Diamino-6-(5-phospho-D-ribosylamino)pyrimidin-4(3H)-one + 2 Orthophosphate (R00425, EC 3.5.4.25). Catalysed by 3,4-dihydroxy 2-butanone 4-phosphate synthase / GTP cyclohydrolase II: HMPREF0946_01196.
Step 2: 2,5-Diamino-6-(5-phospho-D-ribosylamino)pyrimidin-4(3H)-one => 5-Amino-6-(5'-phosphoribosylamino)uracil. 2,5-Diamino-6-(5-phospho-D-ribosylamino)pyrimidin-4(3H)-one + H2O <=> 5-Amino-6-(5'-phosphoribosylamino)uracil + Ammonia (R03459, EC 3.5.4.26). Catalysed by diaminohydroxyphosphoribosylaminopyrimidine deaminase / 5-amino-6-(5-phosphoribosylamino)uracil reductase: HMPREF0946_01194.
Step 3: 5-Amino-6-(5'-phosphoribosylamino)uracil => 5-Amino-6-(5'-phospho-D-ribitylamino)uracil. 5-Amino-6-(5'-phospho-D-ribitylamino)uracil + NADP+ <=> 5-Amino-6-(5'-phosphoribosylamino)uracil + NADPH + H+ (R03458, EC 1.1.1.193). Catalysed by diaminohydroxyphosphoribosylaminopyrimidine deaminase / 5-amino-6-(5-phosphoribosylamino)uracil reductase: HMPREF0946_01194.
Step 4: 5-Amino-6-(5'-phospho-D-ribitylamino)uracil => 5-Amino-6-(1-D-ribitylamino)uracil. Reaction R07280. No gene is listed for this step.
Step 5: New starting compound: D-Ribulose 5-phosphate => L-3,4-Dihydroxybutan-2-one 4-phosphate. D-Ribulose 5-phosphate <=> L-3,4-Dihydroxybutan-2-one 4-phosphate + Formate (R07281, EC 4.1.99.12). Catalysed by 3,4-dihydroxy 2-butanone 4-phosphate synthase / GTP cyclohydrolase II: HMPREF0946_01196.
Step 6: 5-Amino-6-(1-D-ribitylamino)uracil + L-3,4-Dihydroxybutan-2-one 4-phosphate => 6,7-Dimethyl-8-(D-ribityl)lumazine. 5-Amino-6-(1-D-ribitylamino)uracil + L-3,4-Dihydroxybutan-2-one 4-phosphate <=> 6,7-Dimethyl-8-(D-ribityl)lumazine + 2 H2O + Orthophosphate (R04457, EC 2.5.1.78). Catalysed by 6,7-dimethyl-8-ribityllumazine synthase: HMPREF0946_01193.
Step 7: 6,7-Dimethyl-8-(D-ribityl)lumazine => Riboflavin. 2 6,7-Dimethyl-8-(D-ribityl)lumazine <=> Riboflavin + 5-Amino-6-(1-D-ribitylamino)uracil (R00066, EC 2.5.1.9). Catalysed by riboflavin synthase: HMPREF0946_01195.
Step 8: Riboflavin => FMN. ATP + Riboflavin <=> ADP + FMN (R00549, EC 2.7.1.26). Catalysed by riboflavin kinase / FMN adenylyltransferase: HMPREF0946_00189.
Step 9: FMN => FAD. ATP + FMN <=> Diphosphate + FAD (R00161, EC 2.7.7.2). Catalysed by riboflavin kinase / FMN adenylyltransferase: HMPREF0946_00189.

[Reaction sequence 8 (genes listed for only part of it)]
Step 1: Malonyl-[acyl-carrier protein] => Malonyl-[acp] methyl ester. S-Adenosyl-L-methionine + Malonyl-[acyl-carrier protein] <=> S-Adenosyl-L-homocysteine + Malonyl-[acp] methyl ester (R09543, EC 2.1.1.197). Catalysed by malonyl-CoA O-methyltransferase: HMPREF0946_00324.
Step 2: Malonyl-[acp] methyl ester => 3-Ketoglutaryl-[acp] methyl ester. Malonyl-[acp] methyl ester + Malonyl-[acyl-carrier protein] <=> 3-Ketoglutaryl-[acp] methyl ester + CO2 + Acyl-carrier protein (R10115, EC 2.3.1.179). Catalysed by 3-oxoacyl-[acyl-carrier-protein] synthase II: HMPREF0946_01534.
Step 3: 3-Ketoglutaryl-[acp] methyl ester => 3-Hydroxyglutaryl-[acp] methyl ester. 3-Ketoglutaryl-[acp] methyl ester + NADPH + H+ <=> 3-Hydroxyglutaryl-[acp] methyl ester + NADP+ (R10116, EC 1.1.1.100). Catalysed by 3-oxoacyl-[acyl-carrier protein] reductase: HMPREF0946_00047.
Step 4: 3-Hydroxyglutaryl-[acp] methyl ester => Enoylglutaryl-[acp] methyl ester. 3-Hydroxyglutaryl-[acp] methyl ester <=> Enoylglutaryl-[acp] methyl ester + H2O (R10117, EC 4.2.1.59). Catalysed by 3-hydroxyacyl-[acyl-carrier-protein] dehydratase: HMPREF0946_00124.
Step 5: Enoylglutaryl-[acp] methyl ester => Glutaryl-[acp] methyl ester. Reaction R10118. No gene is listed for this step.
Step 6: Glutaryl-[acp] methyl ester => 3-Ketopimeloyl-[acp] methyl ester. Glutaryl-[acp] methyl ester + Malonyl-[acyl-carrier protein] <=> 3-Ketopimeloyl-[acp] methyl ester + CO2 + Acyl-carrier protein (R10119, EC 2.3.1.179). Catalysed by 3-oxoacyl-[acyl-carrier-protein] synthase II: HMPREF0946_01534.
Step 7: 3-Ketopimeloyl-[acp] methyl ester => 3-Hydroxypimeloyl-[acp] methyl ester. 3-Ketopimeloyl-[acp] methyl ester + NADPH + H+ <=> 3-Hydroxypimeloyl-[acp] methyl ester + NADP+ (R10120, EC 1.1.1.100). Catalysed by 3-oxoacyl-[acyl-carrier protein] reductase: HMPREF0946_00047.
Step 8: 3-Hydroxypimeloyl-[acp] methyl ester => Enoylpimeloyl-[acp] methyl ester. 3-Hydroxypimeloyl-[acp] methyl ester <=> Enoylpimeloyl-[acp] methyl ester + H2O (R10121, EC 4.2.1.59). Catalysed by 3-hydroxyacyl-[acyl-carrier-protein] dehydratase: HMPREF0946_00124.
Step 9: Enoylpimeloyl-[acp] methyl ester => Pimeloyl-[acyl-carrier protein] methyl ester. Reaction R10122. No gene is listed for this step.
Step 10: Pimeloyl-[acyl-carrier protein] methyl ester => Pimeloyl-[acyl-carrier protein]. Pimeloyl-[acyl-carrier protein] methyl ester + H2O <=> Pimeloyl-[acyl-carrier protein] + Methanol (R09725, EC 3.1.1.85). Catalysed by pimeloyl-[acyl-carrier protein] methyl ester esterase: HMPREF0946_00323.

[Reaction sequence 9 (genes listed for only part of it)]
Step 1: L-Glutamyl-tRNA(Glu) => (S)-4-Amino-5-oxopentanoate. L-Glutamyl-tRNA(Glu) + NADPH + H+ <=> (S)-4-Amino-5-oxopentanoate + tRNA(Glu) + NADP+ (R04109, EC 1.2.1.70). Catalysed by glutamyl-tRNA reductase: HMPREF0946_00634.
Step 2: (S)-4-Amino-5-oxopentanoate => 5-Aminolevulinate. 5-Aminolevulinate <=> (S)-4-Amino-5-oxopentanoate (R02272, EC 5.4.3.8). Catalysed by glutamate-1-semialdehyde 2,1-aminomutase: HMPREF0946_00086.
Step 3: 5-Aminolevulinate => Porphobilinogen. 2 5-Aminolevulinate <=> Porphobilinogen + 2 H2O (R00036, EC 4.2.1.24). Catalysed by porphobilinogen synthase: HMPREF0946_00017.
Step 4: Porphobilinogen => Hydroxymethylbilane. 4 Porphobilinogen + H2O <=> Hydroxymethylbilane + 4 Ammonia (R00084, EC 2.5.1.61). Catalysed by hydroxymethylbilane synthase: HMPREF0946_00635.
Step 5: Hydroxymethylbilane => Uroporphyrinogen III. Hydroxymethylbilane <=> Uroporphyrinogen III + H2O (R03165, EC 4.2.1.75). Catalysed by uroporphyrinogen III methyltransferase / synthase: HMPREF0946_00636.
Step 6: Uroporphyrinogen III => Precorrin 2. Reaction R03194 (HMPREF0946_00636), as in step 1 of reaction sequence 1.
Step 7: Precorrin 2 => Sirohydrochlorin. Reaction R03947 (HMPREF0946_00085), as in step 2 of reaction sequence 1.
Step 8: Sirohydrochlorin => Siroheme. Reaction R02864. No gene is listed for this step.

[Reaction sequence 10 (genes listed for only part of it)]
Step 1: Uroporphyrinogen III => Precorrin 2. Reaction R03194 (HMPREF0946_00636), as in step 1 of reaction sequence 1.
Step 2: Precorrin 2 => Precorrin 3A. S-Adenosyl-L-methionine + Precorrin 2 <=> S-Adenosyl-L-homocysteine + Precorrin 3A + H+ (R03948, EC 2.1.1.130). Catalysed by precorrin-2/cobalt-factor-2 C20-methyltransferase: HMPREF0946_00427.
Step 3: Precorrin 3A => Precorrin 3B. Reaction R05217. No gene is listed for this step.
Step 4: Precorrin 3B => Precorrin 4. S-Adenosyl-L-methionine + Precorrin 3B <=> S-Adenosyl-L-homocysteine + Precorrin 4 (R05180, EC 2.1.1.131). Catalysed by precorrin-3B C17-methyltransferase / cobalt-factor III methyltransferase: HMPREF0946_00417.
Step 5: Precorrin 4 => Precorrin 5. S-Adenosyl-L-methionine + Precorrin 4 <=> S-Adenosyl-L-homocysteine + Precorrin 5 (R05181, EC 2.1.1.133). Catalysed by precorrin-4/cobalt-precorrin-4 C11-methyltransferase: HMPREF0946_00426.
Step 6: Precorrin 5 => Precorrin 6X. Reaction R05219. No gene is listed for this step.
Step 7: Precorrin 6X => Precorrin 6Y. Precorrin 6Y + NADP+ <=> Precorrin 6X + NADPH + H+ (R05150, EC 1.3.1.54). Catalysed by precorrin-6A/cobalt-precorrin-6A reductase: HMPREF0946_00416.
Step 8: Precorrin 6Y => Precorrin 8X. Reaction R05149. No gene is listed for this step.
Step 9: Precorrin 8X <=> Hydrogenobyrinate (R05177, EC 5.4.99.61). Catalysed by precorrin-8X/cobalt-precorrin-8 methylmutase: HMPREF0946_00437.
Step 10: Hydrogenobyrinate => Hydrogenobyrinate a,c diamide. Hydrogenobyrinate + 2 L-Glutamine + 2 ATP + 2 H2O <=> Hydrogenobyrinate a,c diamide + 2 Orthophosphate + 2 L-Glutamate + 2 ADP (R05224, EC 6.3.5.9). Catalysed by cobyrinic acid a,c-diamide synthase: HMPREF0946_00439.
Step 11: Hydrogenobyrinate a,c diamide => Cob(II)yrinate a,c diamide. Reaction R05227. No gene is listed for this step.

[Reaction sequence 11 (genes listed for only part of it)]
Step 1: Sulfur-carrier protein => Adenylyl-[sulfur-carrier protein]. Sulfur-carrier protein + ATP <=> Adenylyl-[sulfur-carrier protein] + Diphosphate (R07459, EC 2.7.7.73). Catalysed by sulfur carrier protein ThiS adenylyltransferase: HMPREF0946_01337.
Step 2: Adenylyl-[sulfur-carrier protein] => Thiocarboxy-[sulfur-carrier protein]. Reaction R07461. No gene is listed for this step.
Step 3: New starting compound: L-Tyrosine => Iminoglycine. L-Tyrosine + S-Adenosyl-L-methionine + Reduced acceptor <=> Iminoglycine + 4-Cresol + 5'-Deoxyadenosine + L-Methionine + Acceptor (R10246, EC 4.1.99.19). Catalysed by 2-iminoacetate synthase: HMPREF0946_01335.
Step 4: 1-Deoxy-D-xylulose 5-phosphate + Iminoglycine + Thiocarboxy-[sulfur-carrier protein] => 2-[(2R,5Z)-2-Carboxy-4-methylthiazol-5(2H)-ylidene]ethyl phosphate. 1-Deoxy-D-xylulose 5-phosphate + Iminoglycine + Thiocarboxy-[sulfur-carrier protein] <=> 2-[(2R,5Z)-2-Carboxy-4-methylthiazol-5(2H)-ylidene]ethyl phosphate + Sulfur-carrier protein + 2 H2O (R10247, EC 2.8.1.10). Catalysed by thiazole synthase: HMPREF0946_01336.
Step 5: 2-[(2R,5Z)-2-Carboxy-4-methylthiazol-5(2H)-ylidene]ethyl phosphate => 2-(2-Carboxy-4-methylthiazol-5-yl)ethyl phosphate. Reaction R09977. No gene is listed for this step.
Step 6: New starting compound: Aminoimidazole ribotide => 4-Amino-2-methyl-5-(phosphooxymethyl)pyrimidine. Aminoimidazole ribotide + S-Adenosyl-L-methionine <=> 4-Amino-2-methyl-5-(phosphooxymethyl)pyrimidine + 5'-Deoxyadenosine + L-Methionine + Formate + CO (R03472, EC 4.1.99.17). Catalysed by phosphomethylpyrimidine synthase: HMPREF0946_01339.
Step 7: 4-Amino-2-methyl-5-(phosphooxymethyl)pyrimidine => 4-Amino-5-hydroxymethyl-2-methylpyrimidine diphosphate. ATP + 4-Amino-2-methyl-5-(phosphooxymethyl)pyrimidine <=> ADP + 4-Amino-5-hydroxymethyl-2-methylpyrimidine diphosphate (R04509, EC 2.7.4.7). Catalysed by hydroxymethylpyrimidine/phosphomethylpyrimidine kinase: HMPREF0946_01341.
Step 8: 4-Amino-5-hydroxymethyl-2-methylpyrimidine diphosphate + 2-(2-Carboxy-4-methylthiazol-5-yl)ethyl phosphate => Thiamin monophosphate. 4-Amino-5-hydroxymethyl-2-methylpyrimidine diphosphate + 2-(2-Carboxy-4-methylthiazol-5-yl)ethyl phosphate <=> Thiamin monophosphate + Diphosphate + CO2 (R10712, EC 2.5.1.3). Catalysed by thiamine-phosphate pyrophosphorylase: HMPREF0946_01334, HMPREF0946_01340.
Step 9: Thiamin monophosphate => Thiamin diphosphate. Reaction R00617. No gene is listed for this step.

[Reaction sequence 12]
Step 1: L-Glutamine => Carbamoyl phosphate. 2 ATP + L-Glutamine + HCO3- + H2O <=> 2 ADP + Orthophosphate + L-Glutamate + Carbamoyl phosphate (R00575, EC 6.3.5.5). Catalysed by carbamoyl-phosphate synthase large subunit: HMPREF0946_01962; carbamoyl-phosphate synthase small subunit: HMPREF0946_01963.
Step 2: Carbamoyl phosphate => N-Carbamoyl-L-aspartate. Carbamoyl phosphate + L-Aspartate <=> Orthophosphate + N-Carbamoyl-L-aspartate (R01397, EC 2.1.3.2). Catalysed by aspartate carbamoyltransferase catalytic subunit: HMPREF0946_01965.
Step 3: N-Carbamoyl-L-aspartate => (S)-Dihydroorotate. (S)-Dihydroorotate + H2O <=> N-Carbamoyl-L-aspartate (R01993, EC 3.5.2.3). Catalysed by dihydroorotase: HMPREF0946_01964.
Step 4: (S)-Dihydroorotate => Orotate. (S)-Dihydroorotate + NAD+ <=> Orotate + H+ + NADH (R01869, EC 1.3.1.14). Catalysed by dihydroorotate dehydrogenase electron transfer subunit: HMPREF0946_01961; dihydroorotate dehydrogenase (NAD+) catalytic subunit: HMPREF0946_01960.
Step 5: Orotate + 5-Phospho-alpha-D-ribose 1-diphosphate => Orotidine 5'-phosphate. Orotidine 5'-phosphate + Diphosphate <=> Orotate + 5-Phospho-alpha-D-ribose 1-diphosphate (R01870, EC 2.4.2.10). Catalysed by orotate phosphoribosyltransferase: HMPREF0946_01958.
Step 6: Orotidine 5'-phosphate => UMP. Orotidine 5'-phosphate <=> UMP + CO2 (R00965, EC 4.1.1.23). Catalysed by orotidine-5'-phosphate decarboxylase: HMPREF0946_01959.

[Reaction sequence 13 (genes listed for only part of it)]
Step 1: IMP => N6-(1,2-Dicarboxyethyl)-AMP. GTP + IMP + L-Aspartate <=> GDP + Orthophosphate + N6-(1,2-Dicarboxyethyl)-AMP (R01135, EC 6.3.4.4). Catalysed by adenylosuccinate synthase: HMPREF0946_01666.
Step 2: N6-(1,2-Dicarboxyethyl)-AMP => AMP. N6-(1,2-Dicarboxyethyl)-AMP <=> Fumarate + AMP (R01083, EC 4.3.2.2). Catalysed by adenylosuccinate lyase: HMPREF0946_00872.
Step 3: AMP => ADP. ATP + AMP <=> 2 ADP (R00127, EC 2.7.4.3). Catalysed by adenylate kinase: HMPREF0946_00759.
Step 4: ADP => ATP. Reaction R00331. No gene is listed for this step.

[Further reactions]
* L-Glutamate => L-Glutamyl-tRNA(Glu). tRNA(Glu) + L-Glutamate + ATP <=> L-Glutamyl-tRNA(Glu) + Diphosphate + AMP (R05578, EC 6.1.1.17). Catalysed by glutamyl-tRNA synthetase: HMPREF0946_01981.
* 1,4-Dihydroxy-2-naphthoate + all-trans-Polyprenyl diphosphate => Demethylmenaquinol. all-trans-Polyprenyl diphosphate + 1,4-Dihydroxy-2-naphthoate <=> Demethylmenaquinol + Diphosphate + CO2 (R10757, EC 2.5.1.74). Catalysed by 1,4-dihydroxy-2-naphthoate polyprenyltransferase: HMPREF0946_01224.
* Demethylmenaquinol => Menaquinol. Demethylmenaquinol + S-Adenosyl-L-methionine <=> Menaquinol + S-Adenosyl-L-homocysteine (R09736, EC 2.1.1.163). Catalysed by demethylmenaquinone methyltransferase / 2-methoxy-6-polyprenyl-1,4-benzoquinol methylase: HMPREF0946_01225.
* 2-Methoxy-6-all-trans-polyprenyl-1,4-benzoquinol => 5-Methoxy-2-methyl-3-(all-trans-polyprenyl)benzene-1,4-diol. S-Adenosyl-L-methionine + 2-Methoxy-6-all-trans-polyprenyl-1,4-benzoquinol <=> S-Adenosyl-L-homocysteine + 5-Methoxy-2-methyl-3-(all-trans-polyprenyl)benzene-1,4-diol (R09737, EC 2.1.1.201). Catalysed by demethylmenaquinone methyltransferase / 2-methoxy-6-polyprenyl-1,4-benzoquinol methylase: HMPREF0946_01225.
* 7,8-Dihydroneopterin => 6-(Hydroxymethyl)-7,8-dihydropterin. 7,8-Dihydroneopterin <=> Glycolaldehyde + 6-(Hydroxymethyl)-7,8-dihydropterin (R03504, EC 4.1.2.25). Catalysed by dihydroneopterin aldolase / 2-amino-4-hydroxy-6-hydroxymethyldihydropteridine diphosphokinase: HMPREF0946_01810.
* 6-(Hydroxymethyl)-7,8-dihydropterin => Dihydropteroate. 6-(Hydroxymethyl)-7,8-dihydropterin + 4-Aminobenzoate <=> Dihydropteroate + H2O (R03066, EC 2.5.1.15). Catalysed by dihydropteroate synthase: HMPREF0946_01809.
* 6-Hydroxymethyl-7,8-dihydropterin diphosphate => Dihydropteroate. 6-Hydroxymethyl-7,8-dihydropterin diphosphate + 4-Aminobenzoate <=> Diphosphate + Dihydropteroate (R03067, EC 2.5.1.15). Catalysed by dihydropteroate synthase: HMPREF0946_01809.
* Dihydropteroate => Dihydrofolate. ATP + Dihydropteroate + L-Glutamate <=> ADP + Orthophosphate + Dihydrofolate (R02237, EC 6.3.2.12, 6.3.2.17). Catalysed by dihydrofolate synthase / folylpolyglutamate synthase: HMPREF0946_00476.
* Dihydrofolate <=> Tetrahydrofolate. Tetrahydrofolate + NAD+ <=> Dihydrofolate + NADH + H+ (R00936, EC 1.5.1.3). Catalysed by dihydrofolate reductase: HMPREF0946_01446.
* Dihydrofolate <=> Tetrahydrofolate. Tetrahydrofolate + NADP+ <=> Dihydrofolate + NADPH + H+ (R00939, EC 1.5.1.3). Catalysed by dihydrofolate reductase: HMPREF0946_01446.
* D-Glucose 1-phosphate => UDP-glucose. UTP + D-Glucose 1-phosphate <=> Diphosphate + UDP-glucose (R00289, EC 2.7.7.9). Catalysed by UTP--glucose-1-phosphate uridylyltransferase: HMPREF0946_00719.
* Thiamine => Thiamin diphosphate. ATP + Thiamine <=> AMP + Thiamin diphosphate (R00619, EC 2.7.6.2). Catalysed by thiamine pyrophosphokinase: HMPREF0946_00355.
* 3-Aminopropanal => beta-Alanine. 3-Aminopropanal + NAD+ + H2O <=> beta-Alanine + NADH + H+ (R00904, EC 1.2.1.3). Catalysed by aldehyde dehydrogenase (NAD+): HMPREF0946_00010.
* 8-Amino-7-(carboxyamino)nonanoate => Dethiobiotin. 8-Amino-7-(carboxyamino)nonanoate + ATP <=> Dethiobiotin + ADP + Orthophosphate (R12934, EC 6.3.3.3). Catalysed by dethiobiotin synthetase: HMPREF0946_00465.
* UMP <=> UDP. ATP + UMP <=> ADP + UDP (R00158, EC 2.7.4.22). Catalysed by uridylate kinase: HMPREF0946_01712.
* D-Ribose 5-phosphate + D-Glyceraldehyde 3-phosphate + L-Glutamine => Pyridoxal phosphate. D-Ribose 5-phosphate + D-Glyceraldehyde 3-phosphate + L-Glutamine <=> Pyridoxal phosphate + L-Glutamate + 3 H2O + Orthophosphate (R10089, EC 4.3.3.6). Catalysed by pyridoxal 5'-phosphate synthase pdxS subunit: HMPREF0946_01145.
* Chorismate => 4-Amino-4-deoxychorismate. Chorismate + L-Glutamine <=> 4-Amino-4-deoxychorismate + L-Glutamate (R01716, EC 2.6.1.85). Catalysed by para-aminobenzoate synthetase component II: HMPREF0946_01323; para-aminobenzoate synthetase component I: HMPREF0946_01322.
* 4-Amino-4-deoxychorismate => 4-Aminobenzoate. 4-Amino-4-deoxychorismate <=> 4-Aminobenzoate + Pyruvate (R05553, EC 4.1.3.38). Catalysed by 4-amino-4-deoxychorismate lyase: HMPREF0946_01321.
* GTP => 7,8-Dihydroneopterin 3'-triphosphate. GTP + H2O <=> 7,8-Dihydroneopterin 3'-triphosphate + Formate (R00424, EC 3.5.4.16). Catalysed by GTP cyclohydrolase IA: HMPREF0946_01811; GTP cyclohydrolase I: HMPREF0946_00775.
* 4-Methyl-5-(2-phosphooxyethyl)thiazole + 4-Amino-5-hydroxymethyl-2-methylpyrimidine diphosphate => Thiamin monophosphate. 4-Amino-5-hydroxymethyl-2-methylpyrimidine diphosphate + 4-Methyl-5-(2-phosphooxyethyl)thiazole <=> Diphosphate + Thiamin monophosphate (R03223, EC 2.5.1.3). Catalysed by thiamine-phosphate pyrophosphorylase: HMPREF0946_01334, HMPREF0946_01340.
* NAD+ => NADP+. ATP + NAD+ <=> ADP + NADP+ (R00104, EC 2.7.1.23). Catalysed by NAD+ kinase: HMPREF0946_01042.
* Dihydrofolate <=> Folate. Dihydrofolate + NAD+ <=> Folate + NADH + H+ (R02235, EC 1.5.1.3). Catalysed by dihydrofolate reductase: HMPREF0946_01446.
* Folate => Tetrahydrofolate. Tetrahydrofolate + 2 NAD+ <=> Folate + 2 NADH + 2 H+ (R00937, EC 1.5.1.3). Catalysed by dihydrofolate reductase: HMPREF0946_01446.
* Tetrahydrofolate <=> THF-L-glutamate. ATP + Tetrahydrofolate + L-Glutamate <=> ADP + Orthophosphate + THF-L-glutamate (R00942, EC 6.3.2.17). Catalysed by dihydrofolate synthase / folylpolyglutamate synthase: HMPREF0946_00476.
* Folate => Tetrahydrofolate. Tetrahydrofolate + 2 NADP+ <=> Folate + 2 NADPH + 2 H+ (R00940, EC 1.5.1.3). Catalysed by dihydrofolate reductase: HMPREF0946_01446.
* Dihydrofolate <=> Folate. Dihydrofolate + NADP+ <=> Folate + NADPH + H+ (R02236, EC 1.5.1.3). Catalysed by dihydrofolate reductase: HMPREF0946_01446.
* 4-Amino-5-hydroxymethyl-2-methylpyrimidine => 4-Amino-2-methyl-5-(phosphooxymethyl)pyrimidine. ATP + 4-Amino-5-hydroxymethyl-2-methylpyrimidine <=> ADP + 4-Amino-2-methyl-5-(phosphooxymethyl)pyrimidine (R03471, EC 2.7.1.49). Catalysed by hydroxymethylpyrimidine/phosphomethylpyrimidine kinase: HMPREF0946_01341.
* L-Methionine => S-Adenosyl-L-methionine. Orthophosphate + Diphosphate + S-Adenosyl-L-methionine <=> ATP + L-Methionine + H2O (R00177, EC 2.5.1.6). Catalysed by S-adenosylmethionine synthetase: HMPREF0946_00886.
* Nicotinate => Nicotinate D-ribonucleotide. Nicotinate D-ribonucleotide + Diphosphate + ADP + Orthophosphate <=> Nicotinate + 5-Phospho-alpha-D-ribose 1-diphosphate + ATP + H2O + H+ (R01724, EC 6.3.4.21). Catalysed by nicotinate phosphoribosyltransferase: HMPREF0946_00891.
* Cob(I)alamin => Cobamide coenzyme. ATP + Cob(I)alamin <=> Triphosphate + Cobamide coenzyme (R01492, EC 2.5.1.154, 2.5.1.17). Catalysed by cob(I)alamin adenosyltransferase: HMPREF0946_00763; ethanolamine utilization cobalamin adenosyltransferase: HMPREF0946_01797; cob(I)alamin adenosyltransferase: HMPREF0946_02073.
* L-Cysteine => [Enzyme]-S-sulfanylcysteine. [Enzyme]-cysteine + L-Cysteine <=> [Enzyme]-S-sulfanylcysteine + L-Alanine (R07460, EC 2.8.1.7). Catalysed by cysteine desulfurase: HMPREF0946_01915.
* 7,8-Dihydrobiopterin => Tetrahydrobiopterin. Tetrahydrobiopterin + NADP+ <=> 7,8-Dihydrobiopterin + NADPH + H+ (R11765, EC 1.5.1.3). Catalysed by dihydrofolate reductase: HMPREF0946_01446.
* THF-polyglutamate <=> THF-polyglutamate. ATP + THF-polyglutamate(n) + L-Glutamate <=> ADP + Orthophosphate + THF-polyglutamate(n+1) (R04241, EC 6.3.2.17). Catalysed by dihydrofolate synthase / folylpolyglutamate synthase: HMPREF0946_00476.

The pathway described above: Biosynthesis of cofactors - Fusobacterium vincentii 3_1_36A2
KEGG pathway fnc01240
Class: Pathway map

[Modules complete in this genome]
* C1-unit interconversion, prokaryotes (M00140)
* NAD biosynthesis, aspartate => quinolinate => NAD (M00115)
* Coenzyme A biosynthesis, pantothenate => CoA (M00120)
* Cobalamin biosynthesis, cobyrinate a,c-diamide => cobalamin (M00122)
* Biotin biosynthesis, pimeloyl-ACP/CoA => biotin (M00123)
* Cobalamin biosynthesis, anaerobic, uroporphyrinogen III => sirohydrochlorin => cobyrinate a,c-diamide (M00924)
